One subsystem of EMBL GEMs Propionibacterium freudenreichii subsp freudenreichii DSM 20271, a genome-scale metabolic model of Propionibacterium freudenreichii subsp freudenreichii DSM 20271: 19 reactions and 18 genes.
The model file names no subsystems; reactions are grouped by the subsystem or pathway that their identifiers have in BiGG, VMH, KEGG or MetaCyc, so a group may be only a fragment of its pathway.

1. 3-deoxy-D-arabino-heptulosonate 7-phosphate synthetase, EC 2.5.1.54
   D-Erythrose 4-phosphate + H2O + Phosphoenolpyruvate -> 2-Dehydro-3-deoxy-D-arabino-heptonate 7-phosphate + Phosphate  (cytosol)
   Genes: WP_044636783.1

2. 3-dehydroquinate synthase, EC 4.2.3.4
   2-Dehydro-3-deoxy-D-arabino-heptonate 7-phosphate -> 3-Dehydroquinate + Phosphate  (cytosol)
   Genes: WP_044636139.1

3. 3-dehydroquinate dehydratase, irreversible, EC 4.2.1.10
   3-Dehydroquinate -> 3-Dehydroshikimate + H2O  (cytosol)
   Genes: WP_044636381.1

4. Shikimate dehydrogenase, EC 1.1.1.282
   3-Dehydroshikimate + H+ + Nicotinamide adenine dinucleotide phosphate - reduced <-> Nicotinamide adenine dinucleotide phosphate + Shikimate  (cytosol)
   Genes: WP_044635881.1

5. Shikimate kinase, EC 2.7.1.71
   ATP + Shikimate -> ADP + H+ + Shikimate 5-phosphate  (cytosol)

6. 3-phosphoshikimate 1-carboxyvinyltransferase, EC 2.5.1.19
   Phosphoenolpyruvate + Shikimate 5-phosphate <-> 5-O-(1-Carboxyvinyl)-3-phosphoshikimate + Phosphate  (cytosol)
   Genes: WP_036940671.1 or WP_036941105.1

7. Chorismate synthase, EC 4.2.3.5
   5-O-(1-Carboxyvinyl)-3-phosphoshikimate -> Chorismate + Phosphate  (cytosol)
   Genes: WP_036941336.1

8. Anthranilate synthase, EC 4.1.3.27
   Chorismate + L-Glutamine -> Anthranilate + L-Glutamate + H+ + Pyruvate  (cytosol)
   Genes: WP_080713547.1

9. Anthranilate phosphoribosyltransferase, EC 2.4.2.18
   Anthranilate + 5-Phospho-alpha-D-ribose 1-diphosphate -> Diphosphate + N-(5-Phospho-D-ribosyl)anthranilate  (cytosol)
   Genes: WP_044636252.1

10. Phosphoribosylanthranilate isomerase (irreversible), EC 5.3.1.24
   N-(5-Phospho-D-ribosyl)anthranilate -> 1-(2-Carboxyphenylamino)-1-deoxy-D-ribulose 5-phosphate  (cytosol)
   Genes: WP_013161071.1

11. Indole-3-glycerol-phosphate synthase, EC 4.1.1.48
   1-(2-Carboxyphenylamino)-1-deoxy-D-ribulose 5-phosphate + H+ -> C'-(3-Indolyl)-glycerol 3-phosphate + CO2 + H2O  (cytosol)
   Genes: WP_013161086.1

12. Tryptophan synthase (indoleglycerol phosphate), EC 4.2.1.20
   C'-(3-Indolyl)-glycerol 3-phosphate + L-Serine -> Glyceraldehyde 3-phosphate + H2O + L-Tryptophan  (cytosol)
   Genes: WP_013161085.1 and WP_080774488.1

13. Tryptophan synthase (indoleglycerol phosphate), EC 4.2.1.20
   C'-(3-Indolyl)-glycerol 3-phosphate -> Glyceraldehyde 3-phosphate + Indole  (cytosol)
   Genes: WP_013161085.1 and WP_080774488.1

14. Tryptophan synthase (indole), EC 4.2.1.20
   Indole + L-Serine -> H2O + L-Tryptophan  (cytosol)
   Genes: WP_013161085.1 or WP_044636761.1 or (WP_013161085.1 and WP_080774488.1)

15. Phenylalanine transaminase, EC 2.6.1.9
   2-Oxoglutarate + L-Phenylalanine <-> L-Glutamate + Phenylpyruvate  (cytosol)
   Genes: WP_044636187.1 or WP_044636483.1

16. Tyrosine transaminase, EC 2.6.1.1, 2.6.1.5, 2.6.1.57
   2-Oxoglutarate + L-Tyrosine <-> 3-(4-Hydroxyphenyl)pyruvate + L-Glutamate  (cytosol)
   Genes: WP_044636187.1 or WP_044636483.1

17. Chorismate mutase, EC 5.4.99.5
   Chorismate -> Prephenate  (cytosol)
   Genes: WP_013160570.1

18. Prephenate dehydrogenase, EC 1.3.1.12
   Nicotinamide adenine dinucleotide + Prephenate -> 3-(4-Hydroxyphenyl)pyruvate + CO2 + Nicotinamide adenine dinucleotide - reduced  (cytosol)
   Genes: WP_013160570.1 or WP_036941105.1

19. Prephenate dehydratase, EC 4.2.1.91
   H+ + Prephenate -> CO2 + H2O + Phenylpyruvate  (cytosol)
   Genes: WP_013160061.1

Genes: WP_044636252.1, WP_080713547.1, WP_013160570.1, WP_036941336.1, WP_044636783.1, WP_044636139.1, WP_044636381.1, WP_013161086.1, WP_044636187.1, WP_044636483.1, WP_036941105.1, WP_013160061.1, WP_013161071.1, WP_036940671.1, WP_044635881.1, WP_013161085.1, WP_080774488.1, WP_044636761.1

Subsystem: Tyrosine, Tryptophan, and Phenylalanine Metabolism